D-glucarate degradation I in an organism or community that the file does not name
Subsystem of output_orthofinder_from_HS (PaulineGHG/aucomana), a genome-scale metabolic model of an organism or community that the file does not name. It holds 4 reactions and 7 genes.

reaction | equation | compartment | EC | gene rule | PMID
GLUCARDEHYDRA-RXN: glucarate dehydratase | D-glucarate -> H2O + 5-dehydro-4-deoxy-D-glucarate | cytosol | - | (EC042_2985) or (EC042_2986) | -
KDGALDOL-RXN: 2-dehydro-3-deoxyglucarate aldolase | 5-dehydro-4-deoxy-D-glucarate <-> pyruvate + tartronate semialdehyde | cytosol | - | EC042_3416 | -
TSA-REDUCT-RXN: 2-hydroxy-3-oxopropionate reductase | tartronate semialdehyde + NAD(P)H + H+ -> D-glycerate + NAD(P)+ | cytosol | - | (EC042_0553) or (EC042_3415) | -
GKI-RXN: glycerate kinase | D-glycerate + ATP -> H+ + 2-phospho-D-glycerate + ADP | cytosol | - | (EC042_3414) or (EC042_0557) | -

Genes: EC042_3414, EC042_0557, EC042_2985, EC042_2986, EC042_3416, EC042_0553, EC042_3415